Folate transport and metabolism - Pantoea sp. SO10
KEGG pathway pans04981
Organism: Pantoea sp. SO10 (Prokaryotes > Bacteria > Enterobacteria > Pantoea)
The steps and any description are KEGG's general ones. This genome's genes are matched to them by orthology.
Class: Organismal Systems > Digestive system

## Genes
* FCN45_15465: 5-formyltetrahydrofolate cyclo-ligase [K01934; EC 6.3.3.2]
* folA (FCN45_03230): type 3 dihydrofolate reductase [K00287; EC 1.5.1.3]
* FCN45_14325: serine hydroxymethyltransferase [K00600; EC 2.1.2.1]
* thyA (FCN45_15195): thymidylate synthase [K00560; EC 2.1.1.45]
* mmuM (FCN45_14565): homocysteine S-methyltransferase [K00547; EC 2.1.1.10]
* metH (FCN45_01260): methionine synthase [K00548; EC 2.1.1.13]
